urea degradation I in an organism or community that the file does not name
Subsystem of GCA_009680455.1 (dienerlab/2026_strain_course), a genome-scale metabolic model of an organism or community that the file does not name. It holds 3 reactions and 1 gene.

reaction | equation | compartment | EC | gene rule | PMID
Urea:carbon-dioxide ligase (ADP-forming) | ATP + H2CO3 + Urea -> Phosphate + H+ + ADP + Allophanate | cytosol | 6.3.4.6 | WKRD01000006_1_12 | -
carbamate hydro-lyase | 2 H+ + Carbamate <-> CO2 + NH3 | cytosol | 3.5.1.110, 4.2.1.104 | - | -
Urea carboxylase | H2O + CO2 + ATP + Urea -> Phosphate + 2 H+ + ADP + Allophanate | cytosol | 6.3.4.6 | WKRD01000006_1_12 | -